Organism: Homo sapiens
Category: Metabolic

Summary
A triglyceride (TG, triacylglycerol, TAG, or triacylglyceride) is an ester derived from glycerol and three fatty acids. Triglycerides are the main constituents of body fat in humans and other animals, as well as vegetable fat. They are also present in the blood to enable the bidirectional transference of adipose fat and blood glucose from the liver, and are a major component of human skin oils. (Wikipedia) De novo biosynthesis of triglycerides is also known as the phosphatidic acid pathway, and it is mainly associated with the liver and adipose tissue. All membrane-localized enzymes are coloured dark green in the image. First, dihydroxyacetone phosphate (or glycerone phosphate) from glycolysis is used by the cytosolic enzyme glycerol-3-phosphate dehydrogenase [NAD(+)] to synthesize sn-glycerol 3-phosphate. Second, the mitochondrial outer membrane enzyme glycerol-3-phosphate acyltransferase esterifies an acyl-group to the sn-1 position of sn-glycerol 3-phosphate to form 1-acyl-sn-glycerol 3-phosphate (lysophosphatidic acid or LPA). The next three steps are localized to the endoplasmic reticulum membrane. The enzyme 1-acyl-sn-glycerol-3-phosphate acyltransferase converts LPA into phosphatidic acid (1,2-diacyl-sn-glycerol 3-phosphate) by esterifying an acyl-group to the sn-2 position of the glycerol backbone. Next, magnesium-dependent phosphatidate phosphatase catalyzes the conversion of phosphatidic acid into diacylglycerol. Last, the enzyme diacylglycerol O-acyltransferase synthesizes triacylglycerol from diacylglycerol and a fatty acyl-CoA.

Proteins
Glycerol-3-phosphate acyltransferase 1, mitochondrial (GPAM, Q9HCL2); Glycerol-3-phosphate dehydrogenase [NAD(+)], cytoplasmic (GPD1, P21695); 1-acyl-sn-glycerol-3-phosphate acyltransferase alpha (AGPAT1, Q99943); Diacylglycerol O-acyltransferase 1 (DGAT1, O75907); Phosphatidate phosphatase LPIN1 (LPIN1, Q14693)

Metabolites
Coenzyme A; DG(15:0/16:1(9Z)/0:0); Dihydroxyacetone phosphate; Eicosatetraenoyl-CoA; Glycerol 3-phosphate; Hydrogen Ion; LPA(15:0/0:0); NAD; NADH; PA(15:0/16:1(9Z)); Palmitoleyl-CoA; Pentadecanoyl-CoA; Phosphate; TG(15:0/16:1(9Z)/20:4(8Z,11Z,14Z,17Z)); Water

Steps
1. NADH + Dihydroxyacetone phosphate + Hydrogen Ion => NAD + Glycerol 3-phosphate; catalyst: Glycerol-3-phosphate dehydrogenase [NAD(+)], cytoplasmic (GPD1)
2. Pentadecanoyl-CoA + Glycerol 3-phosphate => Coenzyme A + LPA(15:0/0:0); catalyst: Glycerol-3-phosphate acyltransferase 1, mitochondrial (GPAM)
3. LPA(15:0/0:0) + Palmitoleyl-CoA => Coenzyme A + PA(15:0/16:1(9Z)); catalyst: 1-acyl-sn-glycerol-3-phosphate acyltransferase alpha (AGPAT1)
4. Water + PA(15:0/16:1(9Z)) => DG(15:0/16:1(9Z)/0:0) + Phosphate; catalyst: Phosphatidate phosphatase LPIN1 (LPIN1)
5. DG(15:0/16:1(9Z)/0:0) + Eicosatetraenoyl-CoA => TG(15:0/16:1(9Z)/20:4(8Z,11Z,14Z,17Z)) + Coenzyme A; catalyst: Diacylglycerol O-acyltransferase 1 (DGAT1)

Linked pathways
Glycolysis via Dihydroxyacetone phosphate

References
PMID 18238778, PMID 21873652, PMID 16214399, PMID 8944226, PMID 24549054, PMID 7772607, PMID 14702039, PMID 17974005

Pathway: De Novo Triacylglycerol Biosynthesis TG(15:0/16:1(9Z)/20:4(8Z,11Z,14Z,17Z)) (SMP0017149, PW018024)